ecModel_batch (SysBioChalmers/EnzymeConstrained_humanModels): Reactions with no subsystem (part 4 of 11)
Organism: Homo sapiens
3253 reactions and 2690 genes.

834. (No1) (HMR_0032No1)
   0.000501857 prot_P17612 [extracellular] + pmet_HMR_0032 [cytosol] → 0.19 1,2-diacylglycerol-LD-TAG pool [cytosol] + 0.0014 1-acyl-PE pool [cytosol] + 0.0024 1-radyl-2-acyl-sn-glycero-3-phosphocholine [cytosol] + 0.0006 2-lysolecithin pool [cytosol] + 0.005 cholesterol [cytosol] + 0.34 cholesterol-ester pool [cytosol] + 0.005 fatty acid-LD-TG1 pool [cytosol] + 0.0008 O-1-alk-1-enyl-2-acyl-sn-glycero-3-phosphoethanolamine [cytosol] + 0.0092 PC-LD pool [cytosol] + 0.0034 PE-LD pool [cytosol] + 0.0016 PI pool [cytosol] + 0.0002 PS-LD pool [cytosol] + 0.0004 SM pool [cytosol] + 0.44 TAG-LD pool [cytosol]
   Genes: PRKACA

835. draw_prot_P17643
   60.7238 prot_pool → prot_P17643  (extracellular)
   Genes: TYRP1

836. draw_prot_P17706
   48.4728 prot_pool → prot_P17706  (extracellular)
   Genes: PTPN2

837. draw_prot_P17707
   38.3392 prot_pool → prot_P17707  (extracellular)
   Genes: AMD1

838. draw_prot_P17735
   50.3991 prot_pool → prot_P17735  (extracellular)
   Genes: TAT

839. draw_prot_P17752
   50.9846 prot_pool → prot_P17752  (extracellular)
   Genes: TPH1

840. draw_prot_P17812
   66.6897 prot_pool → prot_P17812  (extracellular)
   Genes: CTPS1

841. draw_prot_P17844
   69.1474 prot_pool → prot_P17844  (extracellular)
   Genes: DDX5

842. draw_prot_P17858
   85.0176 prot_pool → prot_P17858  (extracellular)
   Genes: PFKL

843. draw_prot_P17900
   20.8383 prot_pool → prot_P17900  (extracellular)
   Genes: GM2A

844. Hexosaminidase A, Plasma Membrane (No2) (HEXA3eNo2)
   2.00321e-07 prot_P17900 + pmet_HEXA3e → N-acetylgalactosamine + GM3  (extracellular)
   Genes: GM2A

845. draw_prot_P17948
   150.767 prot_pool → prot_P17948  (extracellular)
   Genes: FLT1

846. draw_prot_P18031
   49.9664 prot_pool → prot_P18031  (extracellular)
   Genes: PTPN1

847. draw_prot_P18054
   75.6936 prot_pool → prot_P18054  (extracellular)
   Genes: ALOX12

848. draw_prot_P18074
   86.9084 prot_pool → prot_P18074  (extracellular)
   Genes: ERCC2

849. draw_prot_P18283
   21.9538 prot_pool → prot_P18283  (extracellular)
   Genes: GPX2

850. (No9) (HMR_4120No9)
   4.14594e-07 prot_P18283 + pmet_HMR_4120 → GSSG + 2 H2O  (extracellular)
   Genes: GPX2

851. (No5) (HMR_1045No5)
   4.14594e-07 prot_P18283 + pmet_HMR_1045 → hepoxilin A3  (extracellular)
   Genes: GPX2

852. (reversible) (No5) (HMR_1045_REVNo5)
   4.14594e-07 prot_P18283 + pmet_HMR_1045_REV → 12(S)-HPETE  (extracellular)
   Genes: GPX2

853. draw_prot_P18405
   29.4583 prot_pool → prot_P18405  (extracellular)
   Genes: SRD5A1

854. draw_prot_P18433
   90.5989 prot_pool → prot_P18433  (extracellular)
   Genes: PTPRA

855. draw_prot_P18545
   9.64302 prot_pool → prot_P18545  (extracellular)
   Genes: PDE6G

856. draw_prot_P18669
   28.8037 prot_pool → prot_P18669  (extracellular)
   Genes: PGAM1

857. draw_prot_P18827
   32.4613 prot_pool → prot_P18827  (extracellular)
   Genes: SDC1

858. (No3) (HMR_0001No3)
   pmet_HMR_0001 + 0.000245821 prot_P18827 → chylomicron remnant + 77243 TAG-chylomicron pool  (extracellular)
   Genes: SDC1

859. (No3) (HMR_0006No3)
   0.000245821 prot_P18827 + pmet_HMR_0006 → 10385 TAG-VLDL pool + VLDL remnant  (extracellular)
   Genes: SDC1

860. draw_prot_P18859
   12.5873 prot_pool → prot_P18859  (extracellular)
   Genes: ATP5PF

861. draw_prot_P19113
   74.1401 prot_pool → prot_P19113  (extracellular)
   Genes: HDC

862. draw_prot_P19174
   148.531 prot_pool → prot_P19174  (extracellular)
   Genes: PLCG1

863. draw_prot_P19367
   102.485 prot_pool → prot_P19367  (extracellular)
   Genes: HK1

864. draw_prot_P19387
   31.4409 prot_pool → prot_P19387  (extracellular)
   Genes: POLR2C

865. draw_prot_P19388
   24.551 prot_pool → prot_P19388  (extracellular)
   Genes: POLR2E

866. draw_prot_P19404
   27.3913 prot_pool → prot_P19404  (extracellular)
   Genes: NDUFV2

867. draw_prot_P19440
   61.4097 prot_pool → prot_P19440  (extracellular)
   Genes: GGT1

868. (No2) (HMR_4176No2)
   2.41546e-07 prot_P19440 + pmet_HMR_4176 → cys-gly + glutamate  (extracellular)
   Genes: GGT1

869. (No2) (HMR_1084No2)
   2.41546e-07 prot_P19440 + pmet_HMR_1084 → 5-L-gamma-glutamyl + LTD4  (extracellular)
   Genes: GGT1

870. (No2) (HMR_9571No2)
   2.41546e-07 prot_P19440 + pmet_HMR_9571 → glutamate + L-3-cyanoalanine  (extracellular)
   Genes: GGT1

871. (No2) (HMR_9572No2)
   2.41546e-07 prot_P19440 + pmet_HMR_9572 → CO2 + gamma-glutamyl-3-aminopropiononitrile + H2O  (extracellular)
   Genes: GGT1

872. draw_prot_P19447
   89.2768 prot_pool → prot_P19447  (extracellular)
   Genes: ERCC3

873. draw_prot_P19525
   62.0935 prot_pool → prot_P19525  (extracellular)
   Genes: EIF2AK2

874. draw_prot_P19526
   41.2512 prot_pool → prot_P19526  (extracellular)
   Genes: FUT1

875. draw_prot_P19623
   33.8244 prot_pool → prot_P19623  (extracellular)
   Genes: SRM

876. draw_prot_P19784
   41.2128 prot_pool → prot_P19784  (extracellular)
   Genes: CSNK2A2

877. draw_prot_P19801
   85.3768 prot_pool → prot_P19801  (extracellular)
   Genes: AOC1

878. (No1) (HMR_4423No1)
   pmet_HMR_4423 + 9.74659e-09 prot_P19801 → 4-aminobutanal + H2O2 + NH3  (extracellular)
   Genes: AOC1

879. (No1) (HMR_6932No1)
   6.94444e-05 prot_P19801 + pmet_HMR_6932 → H2O2 + NH3 + spermine monoaldehyde  (extracellular)
   Genes: AOC1

880. (No1) (HMR_6935No1)
   6.94444e-05 prot_P19801 + pmet_HMR_6935 → H2O2 + NH3 + spermine dialdehyde  (extracellular)
   Genes: AOC1

881. (No1) (HMR_6942No1)
   2.47574e-08 prot_P19801 + pmet_HMR_6942 → H2O2 + NH3 + spermidine monoaldehyde 1  (extracellular)
   Genes: AOC1

882. (No1) (HMR_6945No1)
   2.47574e-08 prot_P19801 + pmet_HMR_6945 → H2O2 + NH3 + spermidine monoaldehyde 2  (extracellular)
   Genes: AOC1

883. (No1) (HMR_6948No1)
   6.94444e-05 prot_P19801 + pmet_HMR_6948 → H2O2 + NH3 + spermidine dialdehyde  (extracellular)
   Genes: AOC1

884. (No1) (HMR_6951No1)
   6.94444e-05 prot_P19801 + pmet_HMR_6951 → H2O2 + NH3 + spermidine dialdehyde  (extracellular)
   Genes: AOC1

885. draw_prot_P19961
   57.7091 prot_pool → prot_P19961  (extracellular)
   Genes: AMY2B

886. (No2) (HMR_8569No2)
   6.27038e-07 prot_P19961 + pmet_HMR_8569 → glucose + maltononaose  (extracellular)
   Genes: AMY1C

887. (No2) (HMR_8571No2)
   6.27038e-07 prot_P19961 + pmet_HMR_8571 → 2 glucose + maltoheptaose  (extracellular)
   Genes: AMY1C

888. (No2) (HMR_8573No2)
   2.6455e-06 prot_P19961 + pmet_HMR_8573 → glucose + maltohexaose  (extracellular)
   Genes: AMY1C

889. (No2) (HMR_8575No2)
   6.27038e-07 prot_P19961 + pmet_HMR_8575 → glucose + maltopentaose  (extracellular)
   Genes: AMY1C

890. (No2) (HMR_8577No2)
   2.93324e-06 prot_P19961 + pmet_HMR_8577 → glucose + maltotetraose  (extracellular)
   Genes: AMY1C

891. (No2) (HMR_8579No2)
   6.27038e-07 prot_P19961 + pmet_HMR_8579 → glucose + maltotriose  (extracellular)
   Genes: AMY1C

892. (No2) (HMR_8581No2)
   0.000173611 prot_P19961 + pmet_HMR_8581 → glucose + maltose  (extracellular)
   Genes: AMY1C

893. Alpha-Amylase, Extracellular (Glygn2 -> Glygn4) (No5) (AMY2eNo5)
   6.27038e-07 prot_P19961 + pmet_AMY2e → 8 glucose + Glycogen, Structure 4 (Glycogenin-1,6-{2[1,4-Glc], [1,4-Glc]})  (extracellular)
   Genes: AMY1C

894. draw_prot_P19971
   49.9554 prot_pool → prot_P19971  (extracellular)
   Genes: TYMP

895. draw_prot_P20020
   138.754 prot_pool → prot_P20020  (extracellular)
   Genes: ATP2B1

896. draw_prot_P20132
   34.6251 prot_pool → prot_P20132  (extracellular)
   Genes: SDS

897. draw_prot_P20231
   30.5149 prot_pool → prot_P20231  (extracellular)
   Genes: TPSB2

898. (No3) (HMR_9483No3)
   pmet_HMR_9483 + 8.44309e-08 prot_P20231 → kinetensin 1-3 + kinetensin 4-8 + leucine  (extracellular)
   Genes: TPSB2

899. draw_prot_P20594
   117.021 prot_pool → prot_P20594  (extracellular)
   Genes: NPR2

900. draw_prot_P20648
   114.118 prot_pool → prot_P20648  (extracellular)
   Genes: ATP4A

901. draw_prot_P20711
   53.9259 prot_pool → prot_P20711  (extracellular)
   Genes: DDC

902. draw_prot_P20794
   70.5802 prot_pool → prot_P20794  (extracellular)
   Genes: MAK

903. draw_prot_P20807
   94.2526 prot_pool → prot_P20807  (extracellular)
   Genes: CAPN3

904. (No1) (HMR_3989No1)
   pmet_HMR_3989 + 7.63126e-07 prot_P20807 → 2 glucose  (extracellular)
   Genes: CAPN3

905. draw_prot_P20813
   56.2778 prot_pool → prot_P20813  (extracellular)
   Genes: CYP2B6

906. draw_prot_P20815
   57.108 prot_pool → prot_P20815  (extracellular)
   Genes: CYP3A5

907. draw_prot_P20839
   55.4053 prot_pool → prot_P20839  (extracellular)
   Genes: IMPDH1

908. draw_prot_P20853
   56.4246 prot_pool → prot_P20853  (extracellular)
   Genes: CYP2A7

909. draw_prot_P20933
   37.208 prot_pool → prot_P20933  (extracellular)
   Genes: AGA

910. draw_prot_P21108
   34.8391 prot_pool → prot_P21108  (extracellular)
   Genes: PRPS1L1

911. draw_prot_P21127
   92.706 prot_pool → prot_P21127  (extracellular)
   Genes: CDK11B

912. draw_prot_P21217
   42.1169 prot_pool → prot_P21217  (extracellular)
   Genes: FUT3

913. draw_prot_P21266
   26.5593 prot_pool → prot_P21266  (extracellular)
   Genes: GSTM3

914. draw_prot_P21281
   56.5003 prot_pool → prot_P21281  (extracellular)
   Genes: ATP6V1B2

915. draw_prot_P21283
   43.9411 prot_pool → prot_P21283  (extracellular)
   Genes: ATP6V1C1

916. draw_prot_P21397
   59.6809 prot_pool → prot_P21397  (extracellular)
   Genes: MAOA

917. draw_prot_P21399
   98.3979 prot_pool → prot_P21399  (extracellular)
   Genes: ACO1

918. draw_prot_P21439
   141.522 prot_pool → prot_P21439  (extracellular)
   Genes: ABCB4

919. draw_prot_P21549
   43.0097 prot_pool → prot_P21549  (extracellular)
   Genes: AGXT

920. draw_prot_P21589
   63.3671 prot_pool → prot_P21589  (extracellular)
   Genes: NT5E

921. (No6) (HMR_4081No6)
   9.61169e-07 prot_P21589 + pmet_HMR_4081 → adenosine + Pi  (extracellular)
   Genes: NT5E

922. (No6) (HMR_4450No6)
   9.61169e-07 prot_P21589 + pmet_HMR_4450 → guanosine + Pi  (extracellular)
   Genes: NT5E

923. (No6) (HMR_4179No6)
   9.61169e-07 prot_P21589 + pmet_HMR_4179 → cytidine + Pi  (extracellular)
   Genes: NT5E

924. (No2) (HMR_8487No2)
   9.61169e-07 prot_P21589 + pmet_HMR_8487 → Pi + uridine  (extracellular)
   Genes: NT5E

925. draw_prot_P21673
   20.0238 prot_pool → prot_P21673  (extracellular)
   Genes: SAT1

926. draw_prot_P21675
   212.675 prot_pool → prot_P21675  (extracellular)
   Genes: TAF1

927. draw_prot_P21695
   37.5672 prot_pool → prot_P21695  (extracellular)
   Genes: GPD1

928. draw_prot_P21709
   108.127 prot_pool → prot_P21709  (extracellular)
   Genes: EPHA1

929. draw_prot_P21802
   92.0242 prot_pool → prot_P21802  (extracellular)
   Genes: FGFR2

930. draw_prot_P21860
   148.097 prot_pool → prot_P21860  (extracellular)
   Genes: ERBB3

931. draw_prot_P21912
   31.6295 prot_pool → prot_P21912  (extracellular)
   Genes: SDHB

932. draw_prot_P21953
   43.1221 prot_pool → prot_P21953  (extracellular)
   Genes: BCKDHB

933. draw_prot_P21964
   30.0368 prot_pool → prot_P21964  (extracellular)
   Genes: COMT

934. draw_prot_P22033
   83.1337 prot_pool → prot_P22033  (extracellular)
   Genes: MMUT

935. draw_prot_P22079
   80.2873 prot_pool → prot_P22079  (extracellular)
   Genes: LPO

936. (No4) (HMR_6603No4)
   4.53145e-05 prot_P22079 + pmet_HMR_6603 → alloxan + urea  (extracellular)
   Genes: LPO

937. (reversible) (No4) (HMR_6603_REVNo4)
   2.04248e-05 prot_P22079 + pmet_HMR_6603_REV → H2O2 + urate  (extracellular)
   Genes: LPO

938. draw_prot_P22083
   59.0837 prot_pool → prot_P22083  (extracellular)
   Genes: FUT4

939. draw_prot_P22102
   107.766 prot_pool → prot_P22102  (extracellular)
   Genes: GART

940. draw_prot_P22234
   47.0787 prot_pool → prot_P22234  (extracellular)
   Genes: PAICS

941. draw_prot_P22303
   67.7955 prot_pool → prot_P22303  (extracellular)
   Genes: ACHE

942. (No1) (HMR_8421No1)
   1.19065e-07 prot_P22303 + pmet_HMR_8421 → acetate + choline  (extracellular)
   Genes: ACHE

943. draw_prot_P22304
   61.8726 prot_pool → prot_P22304  (extracellular)
   Genes: IDS

944. draw_prot_P22307
   58.993 prot_pool → prot_P22307  (extracellular)
   Genes: SCP2

945. draw_prot_P22309
   59.5909 prot_pool → prot_P22309  (extracellular)
   Genes: UGT1A1

946. draw_prot_P22352
   25.552 prot_pool → prot_P22352  (extracellular)
   Genes: GPX3

947. (No11) (HMR_4120No11)
   4.14594e-07 prot_P22352 + pmet_HMR_4120 → GSSG + 2 H2O  (extracellular)
   Genes: GPX3

948. (No7) (HMR_1045No7)
   4.14594e-07 prot_P22352 + pmet_HMR_1045 → hepoxilin A3  (extracellular)
   Genes: GPX3

949. (reversible) (No7) (HMR_1045_REVNo7)
   4.14594e-07 prot_P22352 + pmet_HMR_1045_REV → 12(S)-HPETE  (extracellular)
   Genes: GPX3

950. draw_prot_P22392
   17.2978 prot_pool → prot_P22392  (extracellular)
   Genes: NME2

951. draw_prot_P22413
   104.923 prot_pool → prot_P22413  (extracellular)
   Genes: ENPP1

952. UDPglucose Pyrophosphohydrolase (No2) (r0093No2)
   9.85028e-07 prot_P22413 + pmet_r0093 → 2 H+ + UMP + glucose-1-phosphate  (extracellular)
   Genes: ENPP1

953. draw_prot_P22455
   87.954 prot_pool → prot_P22455  (extracellular)
   Genes: FGFR4

954. draw_prot_P22557
   64.6329 prot_pool → prot_P22557  (extracellular)
   Genes: ALAS2

955. draw_prot_P22607
   87.709 prot_pool → prot_P22607  (extracellular)
   Genes: FGFR3

956. draw_prot_P22612
   40.434 prot_pool → prot_P22612  (extracellular)
   Genes: PRKACG

957. (No3) (HMR_0032No3)
   0.000501857 prot_P22612 [extracellular] + pmet_HMR_0032 [cytosol] → 0.19 1,2-diacylglycerol-LD-TAG pool [cytosol] + 0.0014 1-acyl-PE pool [cytosol] + 0.0024 1-radyl-2-acyl-sn-glycero-3-phosphocholine [cytosol] + 0.0006 2-lysolecithin pool [cytosol] + 0.005 cholesterol [cytosol] + 0.34 cholesterol-ester pool [cytosol] + 0.005 fatty acid-LD-TG1 pool [cytosol] + 0.0008 O-1-alk-1-enyl-2-acyl-sn-glycero-3-phosphoethanolamine [cytosol] + 0.0092 PC-LD pool [cytosol] + 0.0034 PE-LD pool [cytosol] + 0.0016 PI pool [cytosol] + 0.0002 PS-LD pool [cytosol] + 0.0004 SM pool [cytosol] + 0.44 TAG-LD pool [cytosol]
   Genes: PRKACG

958. draw_prot_P22680
   57.6602 prot_pool → prot_P22680  (extracellular)
   Genes: CYP7A1

959. draw_prot_P22694
   40.6221 prot_pool → prot_P22694  (extracellular)
   Genes: PRKACB

960. (No2) (HMR_0032No2)
   0.000501857 prot_P22694 [extracellular] + pmet_HMR_0032 [cytosol] → 0.19 1,2-diacylglycerol-LD-TAG pool [cytosol] + 0.0014 1-acyl-PE pool [cytosol] + 0.0024 1-radyl-2-acyl-sn-glycero-3-phosphocholine [cytosol] + 0.0006 2-lysolecithin pool [cytosol] + 0.005 cholesterol [cytosol] + 0.34 cholesterol-ester pool [cytosol] + 0.005 fatty acid-LD-TG1 pool [cytosol] + 0.0008 O-1-alk-1-enyl-2-acyl-sn-glycero-3-phosphoethanolamine [cytosol] + 0.0092 PC-LD pool [cytosol] + 0.0034 PE-LD pool [cytosol] + 0.0016 PI pool [cytosol] + 0.0002 PS-LD pool [cytosol] + 0.0004 SM pool [cytosol] + 0.44 TAG-LD pool [cytosol]
   Genes: PRKACB

961. draw_prot_P22695
   48.4425 prot_pool → prot_P22695  (extracellular)
   Genes: UQCRC2

962. draw_prot_P22748
   35.032 prot_pool → prot_P22748  (extracellular)
   Genes: CA4

963. (No8) (HMR_5407No8)
   pmet_HMR_5407 + 6.61376e-11 prot_P22748 → carbonate  (extracellular)
   Genes: CA4

964. (reversible) (No8) (HMR_5407_REVNo8)
   6.61376e-11 prot_P22748 + pmet_HMR_5407_REV → CO2 + H2O  (extracellular)
   Genes: CA4

965. draw_prot_P22760
   45.7332 prot_pool → prot_P22760  (extracellular)
   Genes: AADAC

966. (No5) (HMR_0003No5)
   pmet_HMR_0003 + 3.10945e-08 prot_P22760 → 1-acylglycerol-chylomicron pool + fatty acid-chylomicron pool  (extracellular)
   Genes: AADAC

967. draw_prot_P22830
   47.8618 prot_pool → prot_P22830  (extracellular)
   Genes: FECH

968. draw_prot_P23109
   90.2183 prot_pool → prot_P23109  (extracellular)
   Genes: AMPD1

969. draw_prot_P23141
   62.5204 prot_pool → prot_P23141  (extracellular)
   Genes: CES1

970. draw_prot_P23219
   68.6857 prot_pool → prot_P23219  (extracellular)
   Genes: PTGS1

971. draw_prot_P23280
   35.3664 prot_pool → prot_P23280  (extracellular)
   Genes: CA6

972. (No5) (HMR_5407No5)
   pmet_HMR_5407 + 6.61376e-11 prot_P23280 → carbonate  (extracellular)
   Genes: CA6

973. (reversible) (No5) (HMR_5407_REVNo5)
   6.61376e-11 prot_P23280 + pmet_HMR_5407_REV → CO2 + H2O  (extracellular)
   Genes: CA6

974. draw_prot_P23368
   65.443 prot_pool → prot_P23368  (extracellular)
   Genes: ME2

975. draw_prot_P23378
   112.729 prot_pool → prot_P23378  (extracellular)
   Genes: GLDC

976. draw_prot_P23381
   53.1649 prot_pool → prot_P23381  (extracellular)
   Genes: WARS1

977. draw_prot_P23434
   18.8843 prot_pool → prot_P23434  (extracellular)
   Genes: GCSH

978. draw_prot_P23443
   59.139 prot_pool → prot_P23443  (extracellular)
   Genes: RPS6KB1

979. draw_prot_P23458
   133.276 prot_pool → prot_P23458  (extracellular)
   Genes: JAK1

980. draw_prot_P23467
   224.299 prot_pool → prot_P23467  (extracellular)
   Genes: PTPRB

981. draw_prot_P23468
   214.758 prot_pool → prot_P23468  (extracellular)
   Genes: PTPRD

982. draw_prot_P23469
   80.6409 prot_pool → prot_P23469  (extracellular)
   Genes: PTPRE

983. draw_prot_P23470
   162.002 prot_pool → prot_P23470  (extracellular)
   Genes: PTPRG

984. draw_prot_P23471
   254.585 prot_pool → prot_P23471  (extracellular)
   Genes: PTPRZ1

985. draw_prot_P23526
   47.7156 prot_pool → prot_P23526  (extracellular)
   Genes: AHCY

986. draw_prot_P23634
   137.919 prot_pool → prot_P23634  (extracellular)
   Genes: ATP2B4

987. draw_prot_P23677
   51.0085 prot_pool → prot_P23677  (extracellular)
   Genes: ITPKA

988. draw_prot_P23743
   82.6295 prot_pool → prot_P23743  (extracellular)
   Genes: DGKA

989. draw_prot_P23786
   73.7764 prot_pool → prot_P23786  (extracellular)
   Genes: CPT2

990. draw_prot_P23919
   23.8191 prot_pool → prot_P23919  (extracellular)
   Genes: DTYMK

991. draw_prot_P23921
   90.0691 prot_pool → prot_P23921  (extracellular)
   Genes: RRM1

992. draw_prot_P23946
   27.3246 prot_pool → prot_P23946  (extracellular)
   Genes: CMA1

993. draw_prot_P24298
   54.6365 prot_pool → prot_P24298  (extracellular)
   Genes: GPT

994. draw_prot_P24462
   57.5249 prot_pool → prot_P24462  (extracellular)
   Genes: CYP3A7

995. draw_prot_P24539
   28.9083 prot_pool → prot_P24539  (extracellular)
   Genes: ATP5PB

996. draw_prot_P24557
   60.5178 prot_pool → prot_P24557  (extracellular)
   Genes: TBXAS1

997. draw_prot_P24666
   18.0423 prot_pool → prot_P24666  (extracellular)
   Genes: ACP1

998. (No6) (HMR_9569No6)
   1.07666e-06 prot_P24666 + pmet_HMR_9569 → Pi + PNP  (extracellular)
   Genes: ACP1

999. Acid Phosphatase (FMN), Extracellular (No1) (FMNALKPleNo1)
   1.07666e-06 prot_P24666 + pmet_FMNALKPle → Pi + riboflavin  (extracellular)
   Genes: ACP1

1000. draw_prot_P24723
   77.8276 prot_pool → prot_P24723  (extracellular)
   Genes: PRKCH

1001. draw_prot_P24752
   45.1992 prot_pool → prot_P24752  (extracellular)
   Genes: ACAT1

1002. draw_prot_P24903
   55.5009 prot_pool → prot_P24903  (extracellular)
   Genes: CYP2F1

1003. draw_prot_P24928
   217.175 prot_pool → prot_P24928  (extracellular)
   Genes: ENSG00000181222

1004. draw_prot_P24941
   33.9292 prot_pool → prot_P24941  (extracellular)
   Genes: CDK2

1005. draw_prot_P25092
   123.401 prot_pool → prot_P25092  (extracellular)
   Genes: GUCY2C

1006. draw_prot_P25205
   90.98 prot_pool → prot_P25205  (extracellular)
   Genes: MCM3

1007. draw_prot_P25325
   33.1782 prot_pool → prot_P25325  (extracellular)
   Genes: MPST

1008. draw_prot_P25445
   37.7317 prot_pool → prot_P25445  (extracellular)
   Genes: FAS

1009. draw_prot_P25705
   59.7502 prot_pool → prot_P25705  (extracellular)
   Genes: ATP5F1A

1010. draw_prot_P25774
   37.4952 prot_pool → prot_P25774  (extracellular)
   Genes: CTSS

1011. (No12) (HMR_5261No12)
   pmet_HMR_5261 [lysosome] + 6.31313e-06 prot_P25774 [extracellular] → 211 ADP [lysosome] + 34 alanine [lysosome] + 16 arginine [lysosome] + 19 asparagine [lysosome] + 25 aspartate [lysosome] + 3 cysteine [lysosome] + 29 glutamate [lysosome] + 17 glutamine [lysosome] + 16 glycine [lysosome] + 9 histidine [lysosome] + 20 isoleucine [lysosome] + 59 leucine [lysosome] + 26 lysine [lysosome] + 14 methionine [lysosome] + 25 phenylalanine [lysosome] + 211 Pi [lysosome] + 16 proline [lysosome] + 30 serine [lysosome] + 29 threonine [lysosome] + 3 tryptophan [lysosome] + 9 tyrosine [lysosome] + 24 valine [lysosome]
   Genes: CTSS

1012. (No12) (HMR_5263No12)
   6.31313e-06 prot_P25774 [extracellular] + pmet_HMR_5263 [lysosome] → 209 ADP [lysosome] + 26 alanine [lysosome] + 7 arginine [lysosome] + 19 asparagine [lysosome] + 24 aspartate [lysosome] + 3 cysteine [lysosome] + 32 glutamate [lysosome] + 18 glutamine [lysosome] + 24 glycine [lysosome] + 13 histidine [lysosome] + 20 isoleucine [lysosome] + 51 leucine [lysosome] + 34 lysine [lysosome] + 10 methionine [lysosome] + 27 phenylalanine [lysosome] + 209 Pi [lysosome] + 19 proline [lysosome] + 25 serine [lysosome] + 30 threonine [lysosome] + 3 tryptophan [lysosome] + 6 tyrosine [lysosome] + 27 valine [lysosome]
   Genes: CTSS

1013. (No12) (HMR_5274No12)
   6.31313e-06 prot_P25774 [extracellular] + pmet_HMR_5274 [lysosome] → 203 ADP [lysosome] + 30 alanine [lysosome] + 9 arginine [lysosome] + 21 asparagine [lysosome] + 25 aspartate [lysosome] + 12 cysteine [lysosome] + 25 glutamate [lysosome] + 17 glutamine [lysosome] + 31 glycine [lysosome] + 13 histidine [lysosome] + 18 isoleucine [lysosome] + 31 leucine [lysosome] + 35 lysine [lysosome] + 5 methionine [lysosome] + 8 phenylalanine [lysosome] + 203 Pi [lysosome] + 21 proline [lysosome] + 18 serine [lysosome] + 22 threonine [lysosome] + 8 tryptophan [lysosome] + 21 tyrosine [lysosome] + 36 valine [lysosome]
   Genes: CTSS

1014. (No12) (HMR_5282No12)
   6.31313e-06 prot_P25774 [extracellular] + pmet_HMR_5282 [lysosome] → 158 ADP [lysosome] + 39 alanine [lysosome] + 34 arginine [lysosome] + asparagine [lysosome] + 11 aspartate [lysosome] + 2 cysteine [lysosome] + 40 glutamate [lysosome] + 32 glutamine [lysosome] + 18 glycine [lysosome] + 2 histidine [lysosome] + 2 isoleucine [lysosome] + 41 leucine [lysosome] + 13 lysine [lysosome] + 8 methionine [lysosome] + 4 phenylalanine [lysosome] + 158 Pi [lysosome] + 8 proline [lysosome] + 14 serine [lysosome] + 12 threonine [lysosome] + 8 tryptophan [lysosome] + 4 tyrosine [lysosome] + 24 valine [lysosome]
   Genes: CTSS

1015. (No12) (HMR_5284No12)
   6.31313e-06 prot_P25774 [extracellular] + pmet_HMR_5284 [lysosome] → 133 ADP [lysosome] + 23 alanine [lysosome] + 17 arginine [lysosome] + 5 asparagine [lysosome] + 16 aspartate [lysosome] + 30 glutamate [lysosome] + 19 glutamine [lysosome] + 11 glycine [lysosome] + 6 histidine [lysosome] + 41 leucine [lysosome] + 22 lysine [lysosome] + 4 methionine [lysosome] + 8 phenylalanine [lysosome] + 133 Pi [lysosome] + 10 proline [lysosome] + 16 serine [lysosome] + 12 threonine [lysosome] + 5 tryptophan [lysosome] + 7 tyrosine [lysosome] + 15 valine [lysosome]
   Genes: CTSS

1016. draw_prot_P26045
   103.989 prot_pool → prot_P26045  (extracellular)
   Genes: PTPN3

1017. draw_prot_P26196
   54.4163 prot_pool → prot_P26196  (extracellular)
   Genes: DDX6

1018. draw_prot_P26358
   183.164 prot_pool → prot_P26358  (extracellular)
   Genes: DNMT1

1019. draw_prot_P26439
   42.0517 prot_pool → prot_P26439  (extracellular)
   Genes: HSD3B2

1020. draw_prot_P26440
   46.319 prot_pool → prot_P26440  (extracellular)
   Genes: IVD

1021. draw_prot_P26572
   50.878 prot_pool → prot_P26572  (extracellular)
   Genes: MGAT1

1022. draw_prot_P26639
   83.4341 prot_pool → prot_P26639  (extracellular)
   Genes: TARS1

1023. draw_prot_P26640
   140.475 prot_pool → prot_P26640  (extracellular)
   Genes: VARS1

1024. draw_prot_P27037
   57.847 prot_pool → prot_P27037  (extracellular)
   Genes: ACVR2A

1025. draw_prot_P27144
   25.2678 prot_pool → prot_P27144  (extracellular)
   Genes: AK4

1026. draw_prot_P27169
   39.7308 prot_pool → prot_P27169  (extracellular)
   Genes: PON1

1027. draw_prot_P27338
   58.7623 prot_pool → prot_P27338  (extracellular)
   Genes: MAOB

1028. draw_prot_P27361
   43.1352 prot_pool → prot_P27361  (extracellular)
   Genes: MAPK3

1029. draw_prot_P27448
   84.4879 prot_pool → prot_P27448  (extracellular)
   Genes: MARK3

1030. draw_prot_P27449
   15.7357 prot_pool → prot_P27449  (extracellular)
   Genes: ATP6V0C

1031. draw_prot_P27469
   11.3212 prot_pool → prot_P27469  (extracellular)
   Genes: G0S2

1032. draw_prot_P27544
   39.5358 prot_pool → prot_P27544  (extracellular)
   Genes: CERS1

1033. draw_prot_P27707
   30.5182 prot_pool → prot_P27707  (extracellular)
   Genes: DCK

1034. draw_prot_P27708
   242.982 prot_pool → prot_P27708  (extracellular)
   Genes: CAD

1035. draw_prot_P27815
   98.1426 prot_pool → prot_P27815  (extracellular)
   Genes: PDE4A

1036. draw_prot_P27986
   83.5975 prot_pool → prot_P27986  (extracellular)
   Genes: PIK3R1

1037. draw_prot_P27987
   102.376 prot_pool → prot_P27987  (extracellular)
   Genes: ITPKB

1038. draw_prot_P28161
   25.7444 prot_pool → prot_P28161  (extracellular)
   Genes: GSTM2

1039. draw_prot_P28329
   82.5353 prot_pool → prot_P28329  (extracellular)
   Genes: CHAT

1040. draw_prot_P28330
   47.6551 prot_pool → prot_P28330  (extracellular)
   Genes: ACADL

1041. draw_prot_P28331
   79.4669 prot_pool → prot_P28331  (extracellular)
   Genes: NDUFS1

1042. draw_prot_P28332
   39.0882 prot_pool → prot_P28332  (extracellular)
   Genes: ADH6

1043. draw_prot_P28340
   123.63 prot_pool → prot_P28340  (extracellular)
   Genes: POLD1

1044. draw_prot_P28482
   41.3894 prot_pool → prot_P28482  (extracellular)
   Genes: MAPK1

1045. draw_prot_P28562
   39.2976 prot_pool → prot_P28562  (extracellular)
   Genes: DUSP1

1046. draw_prot_P28827
   163.681 prot_pool → prot_P28827  (extracellular)
   Genes: PTPRM

1047. draw_prot_P28838
   56.1658 prot_pool → prot_P28838  (extracellular)
   Genes: LAP3

1048. (No1) (HMR_4329No1)
   2.34808e-06 prot_P28838 + pmet_HMR_4329 → cysteine + glycine  (extracellular)
   Genes: LAP3

1049. draw_prot_P28845
   32.4006 prot_pool → prot_P28845  (extracellular)
   Genes: HSD11B1

1050. draw_prot_P28907
   34.3281 prot_pool → prot_P28907  (extracellular)
   Genes: CD38

1051. (No1) (HMR_7142No1)
   pmet_HMR_7142 + 4.79754e-06 prot_P28907 → ADP-ribose + H+ + nicotinamide  (extracellular)
   Genes: CD38

1052. (No1) (HMR_8788No1)
   0.000167968 prot_P28907 + pmet_HMR_8788 → ADP-ribose-2-phosphate + H+ + nicotinamide  (extracellular)
   Genes: CD38

1053. draw_prot_P29074
   105.91 prot_pool → prot_P29074  (extracellular)
   Genes: PTPN4

1054. draw_prot_P29218
   30.1885 prot_pool → prot_P29218  (extracellular)
   Genes: IMPA1

1055. draw_prot_P29317
   108.265 prot_pool → prot_P29317  (extracellular)
   Genes: EPHA2

1056. draw_prot_P29320
   110.13 prot_pool → prot_P29320  (extracellular)
   Genes: EPHA3

1057. draw_prot_P29322
   111.002 prot_pool → prot_P29322  (extracellular)
   Genes: EPHA8

1058. draw_prot_P29323
   117.492 prot_pool → prot_P29323  (extracellular)
   Genes: EPHB2

1059. draw_prot_P29350
   67.5603 prot_pool → prot_P29350  (extracellular)
   Genes: PTPN6

1060. draw_prot_P29376
   91.6808 prot_pool → prot_P29376  (extracellular)
   Genes: LTK

1061. draw_prot_P29401
   67.8771 prot_pool → prot_P29401  (extracellular)
   Genes: TKT

1062. draw_prot_P29474
   133.288 prot_pool → prot_P29474  (extracellular)
   Genes: NOS3

1063. draw_prot_P29475
   160.969 prot_pool → prot_P29475  (extracellular)
   Genes: NOS1

1064. draw_prot_P29597
   133.649 prot_pool → prot_P29597  (extracellular)
   Genes: TYK2

1065. draw_prot_P29803
   42.9329 prot_pool → prot_P29803  (extracellular)
   Genes: PDHA2

1066. draw_prot_P30038
   61.7189 prot_pool → prot_P30038  (extracellular)
   Genes: ALDH4A1

1067. draw_prot_P30041
   25.0347 prot_pool → prot_P30041  (extracellular)
   Genes: PRDX6

1068. (No1) (HMR_6603No1)
   2.90259e-07 prot_P30041 + pmet_HMR_6603 → alloxan + urea  (extracellular)
   Genes: PRDX6

1069. (No3) (HMR_4120No3)
   2.90259e-07 prot_P30041 + pmet_HMR_4120 → GSSG + 2 H2O  (extracellular)
   Genes: PRDX6

1070. (No2) (HMR_1045No2)
   1.32749e-08 prot_P30041 + pmet_HMR_1045 → hepoxilin A3  (extracellular)
   Genes: PRDX6

1071. (reversible) (No1) (HMR_6603_REVNo1)
   1.32749e-08 prot_P30041 + pmet_HMR_6603_REV → H2O2 + urate  (extracellular)
   Genes: PRDX6

1072. (reversible) (No2) (HMR_1045_REVNo2)
   1.32749e-08 prot_P30041 + pmet_HMR_1045_REV → 12(S)-HPETE  (extracellular)
   Genes: PRDX6

1073. draw_prot_P30043
   22.1192 prot_pool → prot_P30043  (extracellular)
   Genes: BLVRB

1074. draw_prot_P30044
   22.0862 prot_pool → prot_P30044  (extracellular)
   Genes: PRDX5

1075. (No4) (HMR_4120No4)
   2.90259e-07 prot_P30044 + pmet_HMR_4120 → GSSG + 2 H2O  (extracellular)
   Genes: PRDX5

1076. draw_prot_P30048
   27.6924 prot_pool → prot_P30048  (extracellular)
   Genes: PRDX3

1077. (No6) (HMR_4120No6)
   2.90259e-07 prot_P30048 + pmet_HMR_4120 → GSSG + 2 H2O  (extracellular)
   Genes: PRDX3

1078. draw_prot_P30049
   17.4898 prot_pool → prot_P30049  (extracellular)
   Genes: ATP5F1D

1079. draw_prot_P30084
   31.3871 prot_pool → prot_P30084  (extracellular)
   Genes: ECHS1

1080. (No8) (HMR_1066No8)
   4.90167e-08 prot_P30084 [extracellular] + pmet_HMR_1066 [cytosol] → 7,8-epoxy-(4Z,10Z)-hexadecadienoic acid [cytosol] + acetyl-CoA [cytosol] + AMP [cytosol] + H+ [cytosol] + H2O2 [cytosol] + NADH [cytosol] + PPi [cytosol]
   Genes: ECHS1

1081. (No8) (HMR_1069No8)
   4.90167e-08 prot_P30084 [extracellular] + pmet_HMR_1069 [cytosol] → 10,11-epoxy-(4Z,7Z)-hexadecadienoic acid [cytosol] + acetyl-CoA [cytosol] + AMP [cytosol] + H+ [cytosol] + H2O2 [cytosol] + NADH [cytosol] + PPi [cytosol]
   Genes: ECHS1

1082. draw_prot_P30085
   22.2221 prot_pool → prot_P30085  (extracellular)
   Genes: CMPK1

1083. draw_prot_P30153
   65.3081 prot_pool → prot_P30153  (extracellular)
   Genes: PPP2R1A

1084. draw_prot_P30154
   66.213 prot_pool → prot_P30154  (extracellular)
   Genes: PPP2R1B

1085. draw_prot_P30291
   71.597 prot_pool → prot_P30291  (extracellular)
   Genes: WEE1

1086. draw_prot_P30304
   59.0863 prot_pool → prot_P30304  (extracellular)
   Genes: CDC25A

1087. draw_prot_P30305
   64.9872 prot_pool → prot_P30305  (extracellular)
   Genes: CDC25B

1088. draw_prot_P30307
   53.3642 prot_pool → prot_P30307  (extracellular)
   Genes: CDC25C

1089. draw_prot_P30519
   36.0324 prot_pool → prot_P30519  (extracellular)
   Genes: HMOX2

1090. draw_prot_P30520
   50.0967 prot_pool → prot_P30520  (extracellular)
   Genes: ADSS2

1091. draw_prot_P30530
   98.3351 prot_pool → prot_P30530  (extracellular)
   Genes: AXL

1092. draw_prot_P30566
   54.8889 prot_pool → prot_P30566  (extracellular)
   Genes: ADSL

1093. draw_prot_P30613
   61.8298 prot_pool → prot_P30613  (extracellular)
   Genes: PKLR

1094. draw_prot_P30793
   27.9029 prot_pool → prot_P30793  (extracellular)
   Genes: GCH1

1095. draw_prot_P30837
   57.2056 prot_pool → prot_P30837  (extracellular)
   Genes: ALDH1B1

1096. draw_prot_P30838
   50.3945 prot_pool → prot_P30838  (extracellular)
   Genes: ALDH3A1

1097. draw_prot_P30876
   133.895 prot_pool → prot_P30876  (extracellular)
   Genes: POLR2B

1098. draw_prot_P31040
   72.6908 prot_pool → prot_P31040  (extracellular)
   Genes: SDHA

1099. draw_prot_P31152
   65.9214 prot_pool → prot_P31152  (extracellular)
   Genes: MAPK4

1100. draw_prot_P31153
   43.6602 prot_pool → prot_P31153  (extracellular)
   Genes: MAT2A

1101. draw_prot_P31321
   43.0725 prot_pool → prot_P31321  (extracellular)
   Genes: PRKAR1B

1102. draw_prot_P31323
   46.3016 prot_pool → prot_P31323  (extracellular)
   Genes: PRKAR2B

1103. draw_prot_P31327
   164.938 prot_pool → prot_P31327  (extracellular)
   Genes: CPS1

1104. draw_prot_P31350
   44.8772 prot_pool → prot_P31350  (extracellular)
   Genes: RRM2

1105. draw_prot_P31512
   63.3419 prot_pool → prot_P31512  (extracellular)
   Genes: FMO4

1106. draw_prot_P31513
   60.0328 prot_pool → prot_P31513  (extracellular)
   Genes: FMO3

1107. draw_prot_P31749
   55.6857 prot_pool → prot_P31749  (extracellular)
   Genes: AKT1

1108. draw_prot_P31751
   55.7682 prot_pool → prot_P31751  (extracellular)
   Genes: AKT2

1109. draw_prot_P31930
   52.6454 prot_pool → prot_P31930  (extracellular)
   Genes: UQCRC1

1110. draw_prot_P31937
   35.3287 prot_pool → prot_P31937  (extracellular)
   Genes: HIBADH

1111. draw_prot_P31939
   64.6153 prot_pool → prot_P31939  (extracellular)
   Genes: ATIC

1112. draw_prot_P32004
   140.001 prot_pool → prot_P32004  (extracellular)
   Genes: L1CAM

1113. draw_prot_P32019
   112.851 prot_pool → prot_P32019  (extracellular)
   Genes: INPP5B

1114. draw_prot_P32119
   21.8916 prot_pool → prot_P32119  (extracellular)
   Genes: PRDX2

1115. (No8) (HMR_4120No8)
   2.90259e-07 prot_P32119 + pmet_HMR_4120 → GSSG + 2 H2O  (extracellular)
   Genes: PRDX2

1116. draw_prot_P32189
   61.244 prot_pool → prot_P32189  (extracellular)
   Genes: GK

1117. draw_prot_P32320
   16.1845 prot_pool → prot_P32320  (extracellular)
   Genes: CDA

1118. draw_prot_P32321
   20.0158 prot_pool → prot_P32321  (extracellular)
   Genes: DCTD

1119. draw_prot_P32322
   33.3605 prot_pool → prot_P32322  (extracellular)
   Genes: PYCR1

1120. draw_prot_P32754
   44.9338 prot_pool → prot_P32754  (extracellular)
   Genes: HPD

1121. draw_prot_P32929
   44.5076 prot_pool → prot_P32929  (extracellular)
   Genes: CTH

1122. draw_prot_P33121
   77.9426 prot_pool → prot_P33121  (extracellular)
   Genes: ACSL1

1123. draw_prot_P33260
   55.7101 prot_pool → prot_P33260  (extracellular)
   Genes: CYP2C18

1124. draw_prot_P33316
   26.5631 prot_pool → prot_P33316  (extracellular)
   Genes: DUT

1125. draw_prot_P33402
   81.7493 prot_pool → prot_P33402  (extracellular)
   Genes: GUCY1A2

1126. draw_prot_P33527
   171.59 prot_pool → prot_P33527  (extracellular)
   Genes: ABCC1

1127. draw_prot_P33897
   82.9364 prot_pool → prot_P33897  (extracellular)
   Genes: ABCD1

1128. draw_prot_P33908
   72.9678 prot_pool → prot_P33908  (extracellular)
   Genes: MAN1A1

1129. draw_prot_P33981
   97.0714 prot_pool → prot_P33981  (extracellular)
   Genes: TTK

1130. draw_prot_P33991
   96.5573 prot_pool → prot_P33991  (extracellular)
   Genes: MCM4

1131. draw_prot_P33992
   82.285 prot_pool → prot_P33992  (extracellular)
   Genes: MCM5

1132. draw_prot_P33993
   81.3074 prot_pool → prot_P33993  (extracellular)
   Genes: MCM7

1133. draw_prot_P34059
   58.0256 prot_pool → prot_P34059  (extracellular)
   Genes: GALNS

1134. draw_prot_P34896
   53.0821 prot_pool → prot_P34896  (extracellular)
   Genes: SHMT1

1135. draw_prot_P34897
   55.9926 prot_pool → prot_P34897  (extracellular)
   Genes: SHMT2

1136. draw_prot_P34913
   62.6153 prot_pool → prot_P34913  (extracellular)
   Genes: EPHX2

1137. draw_prot_P34925
   67.5067 prot_pool → prot_P34925  (extracellular)
   Genes: RYK

1138. draw_prot_P34949
   46.6555 prot_pool → prot_P34949  (extracellular)
   Genes: MPI

1139. draw_prot_P35219
   32.9727 prot_pool → prot_P35219  (extracellular)
   Genes: CA8

1140. (No11) (HMR_5407No11)
   pmet_HMR_5407 + 6.61376e-11 prot_P35219 → carbonate  (extracellular)
   Genes: CA8

1141. (reversible) (No11) (HMR_5407_REVNo11)
   6.61376e-11 prot_P35219 + pmet_HMR_5407_REV → CO2 + H2O  (extracellular)
   Genes: CA8

1142. draw_prot_P35228
   131.116 prot_pool → prot_P35228  (extracellular)
   Genes: NOS2

1143. draw_prot_P35236
   40.5289 prot_pool → prot_P35236  (extracellular)
   Genes: PTPN7

1144. draw_prot_P35269
   58.2398 prot_pool → prot_P35269  (extracellular)
   Genes: GTF2F1

1145. draw_prot_P35270
   28.0483 prot_pool → prot_P35270  (extracellular)
   Genes: SPR

1146. draw_prot_P35354
   68.9954 prot_pool → prot_P35354  (extracellular)
   Genes: PTGS2

1147. draw_prot_P35475
   72.6695 prot_pool → prot_P35475  (extracellular)
   Genes: IDUA

1148. draw_prot_P35503
   60.3378 prot_pool → prot_P35503  (extracellular)
   Genes: UGT1A3

1149. draw_prot_P35520
   60.586 prot_pool → prot_P35520  (extracellular)
   Genes: CBS

1150. draw_prot_P35557
   52.191 prot_pool → prot_P35557  (extracellular)
   Genes: GCK

1151. draw_prot_P35558
   69.1939 prot_pool → prot_P35558  (extracellular)
   Genes: PCK1

1152. draw_prot_P35573
   174.762 prot_pool → prot_P35573  (extracellular)
   Genes: AGL

1153. draw_prot_P35590
   125.089 prot_pool → prot_P35590  (extracellular)
   Genes: TIE1

1154. draw_prot_P35610
   64.7338 prot_pool → prot_P35610  (extracellular)
   Genes: SOAT1

1155. draw_prot_P35658
   213.618 prot_pool → prot_P35658  (extracellular)
   Genes: NUP214

1156. draw_prot_P35790
   52.2486 prot_pool → prot_P35790  (extracellular)
   Genes: CHKA

1157. draw_prot_P35813
   42.4473 prot_pool → prot_P35813  (extracellular)
   Genes: PPM1A

1158. draw_prot_P35913
   98.3347 prot_pool → prot_P35913  (extracellular)
   Genes: PDE6B

1159. draw_prot_P35914
   34.3598 prot_pool → prot_P35914  (extracellular)
   Genes: HMGCL

1160. draw_prot_P35916
   152.756 prot_pool → prot_P35916  (extracellular)
   Genes: FLT4

1161. draw_prot_P35968
   151.525 prot_pool → prot_P35968  (extracellular)
   Genes: KDR

1162. draw_prot_P36222
   42.625 prot_pool → prot_P36222  (extracellular)
   Genes: CHI3L1

1163. draw_prot_P36268
   61.7704 prot_pool → prot_P36268  (extracellular)
   Genes: ENSG00000133475

1164. (No5) (HMR_4176No5)
   2.41546e-07 prot_P36268 + pmet_HMR_4176 → cys-gly + glutamate  (extracellular)
   Genes: ENSG00000133475

1165. (No5) (HMR_9571No5)
   2.41546e-07 prot_P36268 + pmet_HMR_9571 → glutamate + L-3-cyanoalanine  (extracellular)
   Genes: ENSG00000133475

1166. (No5) (HMR_9572No5)
   2.41546e-07 prot_P36268 + pmet_HMR_9572 → CO2 + gamma-glutamyl-3-aminopropiononitrile + H2O  (extracellular)
   Genes: ENSG00000133475

1167. draw_prot_P36269
   62.2608 prot_pool → prot_P36269  (extracellular)
   Genes: GGT5

1168. (No1) (HMR_4176No1)
   2.41546e-07 prot_P36269 + pmet_HMR_4176 → cys-gly + glutamate  (extracellular)
   Genes: GGT5

1169. (No1) (HMR_1084No1)
   2.41546e-07 prot_P36269 + pmet_HMR_1084 → 5-L-gamma-glutamyl + LTD4  (extracellular)
   Genes: GGT5

1170. (No1) (HMR_9571No1)
   2.41546e-07 prot_P36269 + pmet_HMR_9571 → glutamate + L-3-cyanoalanine  (extracellular)
   Genes: GGT5